# Microbial metabolism in diverse environments - Methanopyrus kandleri
KEGG pathway mka01120
Organism: Methanopyrus kandleri (Prokaryotes > Archaea > Methanobacteriota > Methanopyrus)
Projected from a reference pathway through KEGG orthologs, so not all of it need apply to this organism.
Class: Pathway map

2-Oxocarboxylic acid chain extension, 2-oxoglutarate => 2-oxoadipate => 2-oxopimelate => 2-oxosuberate (module M00608, complete in this genome):
1. 2-Oxoglutarate + Acetyl-CoA <=> (R)-2-Hydroxybutane-1,2,4-tricarboxylate. Acetyl-CoA + H2O + 2-Oxoglutarate <=> (R)-2-Hydroxybutane-1,2,4-tricarboxylate + CoA (R00271, EC 2.3.3.14). Catalysed by methanogen homocitrate synthase: leuA (MK1209).
2. (R)-2-Hydroxybutane-1,2,4-tricarboxylate <=> (Z)-But-1-ene-1,2,4-tricarboxylate. (R)-2-Hydroxybutane-1,2,4-tricarboxylate <=> (Z)-But-1-ene-1,2,4-tricarboxylate + H2O (R03444, EC 4.2.1.114). Catalysed by methanogen homoaconitase large subunit: leuC_2 (MK1208); methanogen homoaconitase small subunit: leuD_2 (MK1206).
3. (Z)-But-1-ene-1,2,4-tricarboxylate <=> Homoisocitrate. Homoisocitrate <=> (Z)-But-1-ene-1,2,4-tricarboxylate + H2O (R04371, EC 4.2.1.114). Catalysed by methanogen homoaconitase large subunit: leuC_2; methanogen homoaconitase small subunit: leuD_2.
* Alternative to steps 2-3: (R)-2-Hydroxybutane-1,2,4-tricarboxylate <=> Homoisocitrate (R09720, EC 4.2.1.114). Catalysed by methanogen homoaconitase large subunit: leuC_2; methanogen homoaconitase small subunit: leuD_2.
4. Homoisocitrate <=> 2-Oxoadipate. Homoisocitrate + NAD+ <=> 2-Oxoadipate + CO2 + NADH + H+ (R01934, EC 1.1.1.87). Catalysed by methanogen homoisocitrate dehydrogenase: leuB_2 (MK1215).
5. 2-Oxoadipate + Acetyl-CoA <=> (R)-(Homo)2-citrate. 2-Oxoadipate + Acetyl-CoA + H2O <=> (R)-(Homo)2-citrate + CoA (R08331, EC 2.3.3.-). Catalysed by methanogen homocitrate synthase: leuA.
6. (R)-(Homo)2-citrate <=> cis-(Homo)2-aconitate. (R)-(Homo)2-citrate <=> cis-(Homo)2-aconitate + H2O (R10392, EC 4.2.1.114). Catalysed by methanogen homoaconitase large subunit: leuC_2; methanogen homoaconitase small subunit: leuD_2.
7. cis-(Homo)2-aconitate <=> (-)-threo-Iso(homo)2-citrate. cis-(Homo)2-aconitate + H2O <=> (-)-threo-Iso(homo)2-citrate (R10393, EC 4.2.1.114). Catalysed by methanogen homoaconitase large subunit: leuC_2; methanogen homoaconitase small subunit: leuD_2.
* Alternative to steps 6-7: (R)-(Homo)2-citrate <=> (-)-threo-Iso(homo)2-citrate (R10391, EC 4.2.1.114). Catalysed by methanogen homoaconitase large subunit: leuC_2; methanogen homoaconitase small subunit: leuD_2.
8. (-)-threo-Iso(homo)2-citrate <=> 2-Oxopimelate. (-)-threo-Iso(homo)2-citrate + NAD+ <=> 2-Oxopimelate + CO2 + NADH + H+ (R08214, EC 1.1.1.-). Catalysed by methanogen homoisocitrate dehydrogenase: leuB_2.
9. 2-Oxopimelate + Acetyl-CoA <=> (R)-(Homo)3-citrate. 2-Oxopimelate + Acetyl-CoA + H2O <=> (R)-(Homo)3-citrate + CoA (R08332, EC 2.3.3.-). Catalysed by methanogen homocitrate synthase: leuA.
10. (R)-(Homo)3-citrate <=> cis-(Homo)3-aconitate. (R)-(Homo)3-citrate <=> cis-(Homo)3-aconitate + H2O (R10395, EC 4.2.1.114). Catalysed by methanogen homoaconitase large subunit: leuC_2; methanogen homoaconitase small subunit: leuD_2.
11. cis-(Homo)3-aconitate <=> (-)-threo-Iso(homo)3-citrate. cis-(Homo)3-aconitate + H2O <=> (-)-threo-Iso(homo)3-citrate (R10396, EC 4.2.1.114). Catalysed by methanogen homoaconitase large subunit: leuC_2; methanogen homoaconitase small subunit: leuD_2.
* Alternative to steps 10-11: (R)-(Homo)3-citrate <=> (-)-threo-Iso(homo)3-citrate (R10394, EC 4.2.1.114). Catalysed by methanogen homoaconitase large subunit: leuC_2; methanogen homoaconitase small subunit: leuD_2.
12. (-)-threo-Iso(homo)3-citrate <=> 2-Oxosuberate. (-)-threo-Iso(homo)3-citrate + NAD+ <=> 2-Oxosuberate + CO2 + NADH + H+ (R08215, EC 1.1.1.-). Catalysed by methanogen homoisocitrate dehydrogenase: leuB_2.

Methanogenesis, CO2 => methane (module M00567, complete in this genome):
1. CO2 <=> Formylmethanofuran. Formylmethanofuran + 2 Oxidized ferredoxin + H2O <=> Methanofuran + 2 Reduced ferredoxin + CO2 + 2 H+ (R03015, EC 1.2.7.12). Catalysed by formylmethanofuran dehydrogenase subunit A: fwdA (MK1529); formylmethanofuran dehydrogenase subunit B: fwdB_1 (MK0259), fwdB_2 (MK1527); formylmethanofuran dehydrogenase subunit C: fwdC (MK1530); formylmethanofuran dehydrogenase subunit D: fwdD (MK1526); 4Fe-4S ferredoxin: MK1625; 4Fe-4S ferredoxin: fwdF_1 (MK0307), fwd_F2 (MK0323); 4Fe-4S ferredoxin: fwdG (MK1525).
2. Formylmethanofuran <=> 5-Formyl-5,6,7,8-tetrahydromethanopterin. Formylmethanofuran + 5,6,7,8-Tetrahydromethanopterin <=> Methanofuran + 5-Formyl-5,6,7,8-tetrahydromethanopterin (R03390, EC 2.3.1.101). Catalysed by formylmethanofuran--tetrahydromethanopterin N-formyltransferase: ftr_1 (MK0116), ftr_2 (MK0816).
3. 5-Formyl-5,6,7,8-tetrahydromethanopterin <=> 5,10-Methenyltetrahydromethanopterin. 5,10-Methenyltetrahydromethanopterin + H2O <=> 5-Formyl-5,6,7,8-tetrahydromethanopterin + H+ (R03464, EC 3.5.4.27). Catalysed by methenyltetrahydromethanopterin cyclohydrolase: mch (MK0625).
4. 5,10-Methenyltetrahydromethanopterin => 5,10-Methylenetetrahydromethanopterin. 5,10-Methylenetetrahydromethanopterin + Coenzyme F420 + H+ <=> 5,10-Methenyltetrahydromethanopterin + Reduced coenzyme F420 (R04456, EC 1.5.98.1). Catalysed by methylenetetrahydromethanopterin dehydrogenase: mtd (MK0011). Alternatively: 5,10-Methenyltetrahydromethanopterin + Hydrogen <=> 5,10-Methylenetetrahydromethanopterin + H+ (R04455, EC 1.12.98.2). Catalysed by 5,10-methenyltetrahydromethanopterin hydrogenase: hmd (MK0013).
5. 5,10-Methylenetetrahydromethanopterin <=> 5-Methyl-5,6,7,8-tetrahydromethanopterin. 5,10-Methylenetetrahydromethanopterin + Reduced coenzyme F420 <=> 5-Methyl-5,6,7,8-tetrahydromethanopterin + Coenzyme F420 (R04464, EC 1.5.98.2). Catalysed by 5,10-methylenetetrahydromethanopterin reductase: mer (MK0524).
6. 5-Methyl-5,6,7,8-tetrahydromethanopterin + Coenzyme M => 2-(Methylthio)ethanesulfonate. 5-Methyl-5,6,7,8-tetrahydromethanopterin + Coenzyme M + 2 Sodium cation(side 1) <=> 5,6,7,8-Tetrahydromethanopterin + 2-(Methylthio)ethanesulfonate + 2 Sodium cation(side 2) (R04347, EC 7.2.1.4). Catalysed by tetrahydromethanopterin S-methyltransferase subunit A: mtrA (MK0660); tetrahydromethanopterin S-methyltransferase subunit B: mtrB (MK0659); tetrahydromethanopterin S-methyltransferase subunit C: mtrC (MK0658); tetrahydromethanopterin S-methyltransferase subunit D: mtrD (MK0657); tetrahydromethanopterin S-methyltransferase subunit E: mtrE (MK0656); tetrahydromethanopterin S-methyltransferase subunit F: mtrF (MK1485); tetrahydromethanopterin S-methyltransferase subunit G: mtrG (MK0661); tetrahydromethanopterin S-methyltransferase subunit H: mtrH (MK0662).
7. 2-(Methylthio)ethanesulfonate + Coenzyme B <=> Methane + Coenzyme M 7-mercaptoheptanoylthreonine-phosphate heterodisulfide. Coenzyme B + 2-(Methylthio)ethanesulfonate <=> Coenzyme M 7-mercaptoheptanoylthreonine-phosphate heterodisulfide + Methane (R04541, EC 2.8.4.1). Catalysed by methyl-coenzyme M reductase alpha subunit: mcrA (MK0655); methyl-coenzyme M reductase beta subunit: mcrB (MK0651); methyl-coenzyme M reductase gamma subunit: mcrG (MK0654).
8. Coenzyme M 7-mercaptoheptanoylthreonine-phosphate heterodisulfide <=> Coenzyme B + Coenzyme M. Coenzyme B + Coenzyme M + 2 Oxidized ferredoxin <=> Coenzyme M 7-mercaptoheptanoylthreonine-phosphate heterodisulfide + 2 Reduced ferredoxin + 2 H+ (R11931, EC 1.8.7.3). Catalysed by heterodisulfide reductase subunit A2: hdrA_1 (MK0249), hdrA_2 (MK0265); heterodisulfide reductase subunit B2: hdrB (MK0572); heterodisulfide reductase subunit C2: hdrC (MK0573). Alternatively: Coenzyme B + Coenzyme M + 2 Coenzyme F420 + 2 Reduced ferredoxin + 2 H+ <=> Coenzyme M 7-mercaptoheptanoylthreonine-phosphate heterodisulfide + 2 Reduced coenzyme F420 + 2 Oxidized ferredoxin (R11928, EC 1.8.98.4). Catalysed by heterodisulfide reductase subunit A2: hdrA_1, hdrA_2; heterodisulfide reductase subunit B2: hdrB; heterodisulfide reductase subunit C2: hdrC. Alternatively: Coenzyme B + Coenzyme M + 2 Reduced ferredoxin + 2 H+ <=> Coenzyme M 7-mercaptoheptanoylthreonine-phosphate heterodisulfide + 2 Oxidized ferredoxin + 2 Hydrogen (R11943, EC 1.8.98.5). Catalysed by heterodisulfide reductase subunit A2: hdrA_1, hdrA_2; heterodisulfide reductase subunit B2: hdrB; heterodisulfide reductase subunit C2: hdrC; F420-non-reducing hydrogenase large subunit: MK0178, MK0266; F420-non-reducing hydrogenase iron-sulfur subunit: flpD_1 (MK0268), flpD_2 (MK0627); F420-non-reducing hydrogenase small subunit: MK0179, MK0267. Alternatively: Coenzyme B + Coenzyme M + 2 Reduced ferredoxin + 2 CO2 + 2 H+ <=> Coenzyme M 7-mercaptoheptanoylthreonine-phosphate heterodisulfide + 2 Oxidized ferredoxin + 2 Formate (R11944, EC 1.8.98.6). Catalysed by formate dehydrogenase (coenzyme F420) beta subunit: MK0322; heterodisulfide reductase subunit A2: hdrA_1, hdrA_2; heterodisulfide reductase subunit B2: hdrB; heterodisulfide reductase subunit C2: hdrC; F420-non-reducing hydrogenase iron-sulfur subunit: flpD_1, flpD_2; formate dehydrogenase (coenzyme F420) alpha subunit: MK0321.

F420 biosynthesis, archaea (module M00378, complete in this genome):
1. 5-Amino-6-(1-D-ribitylamino)uracil <=> 5-Amino-5-(4-hydroxybenzyl)-6-(D-ribitylimino)-5,6-dihydrouracil. 5-Amino-6-(1-D-ribitylamino)uracil + L-Tyrosine + S-Adenosyl-L-methionine <=> 5-Amino-5-(4-hydroxybenzyl)-6-(D-ribitylimino)-5,6-dihydrouracil + Iminoglycine + L-Methionine + 5'-Deoxyadenosine (R12161, EC 2.5.1.147). Catalysed by 5-amino-6-(D-ribitylamino)uracil---L-tyrosine 4-hydroxyphenyl transferase: thiH_1 (MK0897).
2. 5-Amino-5-(4-hydroxybenzyl)-6-(D-ribitylimino)-5,6-dihydrouracil <=> 7,8-Didemethyl-8-hydroxy-5-deazariboflavin. 5-Amino-5-(4-hydroxybenzyl)-6-(D-ribitylimino)-5,6-dihydrouracil + S-Adenosyl-L-methionine <=> 7,8-Didemethyl-8-hydroxy-5-deazariboflavin + Ammonia + L-Methionine + 5'-Deoxyadenosine (R12162, EC 4.3.1.32). Catalysed by 7,8-didemethyl-8-hydroxy-5-deazariboflavin synthase: thiH_2 (MK0898).
3. New starting compound: (2S)-2-Phospholactate <=> (2S)-Lactyl-2-diphospho-5'-guanosine. (2S)-2-Phospholactate + GTP <=> (2S)-Lactyl-2-diphospho-5'-guanosine + Diphosphate (R09397, EC 2.7.7.68). Catalysed by 2-phospho-L-lactate/phosphoenolpyruvate guanylyltransferase: MK0587.
4. (2S)-Lactyl-2-diphospho-5'-guanosine + 7,8-Didemethyl-8-hydroxy-5-deazariboflavin <=> Coenzyme F420-0. 7,8-Didemethyl-8-hydroxy-5-deazariboflavin + (2S)-Lactyl-2-diphospho-5'-guanosine <=> Coenzyme F420-0 + GMP (R09398, EC 2.7.8.28). Catalysed by LPPG:FO 2-phospho-L-lactate transferase: MK1489.
5. Coenzyme F420-0 <=> Coenzyme F420-1. Coenzyme F420-0 + GTP + L-Glutamate <=> Coenzyme F420-1 + GDP + Orthophosphate (R09399, EC 6.3.2.31). Catalysed by coenzyme F420-0:L-glutamate ligase / coenzyme F420-1:gamma-L-glutamate ligase: MK0971.
6. Coenzyme F420-1 <=> Coenzyme F420. Coenzyme F420-1 + GTP + L-Glutamate <=> Coenzyme F420 + GDP + Orthophosphate (R09400, EC 6.3.2.34). Catalysed by coenzyme F420-0:L-glutamate ligase / coenzyme F420-1:gamma-L-glutamate ligase: MK0971.

Coenzyme M biosynthesis (module M00358, complete in this genome):
1. Phosphoenolpyruvate <=> (2R)-O-Phospho-3-sulfolactate. (2R)-O-Phospho-3-sulfolactate <=> Sulfite + Phosphoenolpyruvate (R07476, EC 4.4.1.19). Catalysed by phosphosulfolactate synthase: comA (MK0394).
2. (2R)-O-Phospho-3-sulfolactate <=> (2R)-3-Sulfolactate. (2R)-O-Phospho-3-sulfolactate + H2O <=> (2R)-3-Sulfolactate + Orthophosphate (R05789, EC 3.1.3.71). Catalysed by 2-phosphosulfolactate phosphatase: comB (MK0138).
3. (2R)-3-Sulfolactate <=> 3-Sulfopyruvate. (2R)-3-Sulfolactate + NAD+ <=> 3-Sulfopyruvate + NADH + H+ (R07136, EC 1.1.1.337, 1.1.1.37). Catalysed by malate dehydrogenase: mdh (MK1069); L-2-hydroxycarboxylate dehydrogenase (NAD+): comC (MK0392).
4. 3-Sulfopyruvate <=> Sulfoacetaldehyde. 3-Sulfopyruvate <=> Sulfoacetaldehyde + CO2 (R05774, EC 4.1.1.79). Catalysed by sulfopyruvate decarboxylase subunit alpha: comD (MK0395); sulfopyruvate decarboxylase subunit beta: comE (MK0393).
5. Sulfoacetaldehyde <=> Coenzyme M. Reaction R09153. No gene is listed for this step.

Acetyl-CoA pathway, CO2 => acetyl-CoA (module M00422, complete in this genome):
1. CO2 <=> CO. CO + H2O + 2 Oxidized ferredoxin <=> CO2 + 2 Reduced ferredoxin + 2 H+ (R07157, EC 1.2.7.4). Catalysed by anaerobic carbon-monoxide dehydrogenase, CODH/ACS complex subunit alpha: cdhA_1 (MK0717), cdhA_1 (MK0719); anaerobic carbon-monoxide dehydrogenase, CODH/ACS complex subunit epsilon: cdhB (MK0718); anaerobic carbon-monoxide dehydrogenase iron sulfur subunit: MK0084; anaerobic carbon-monoxide dehydrogenase catalytic subunit: MK0536.
2. CO <=> Acetyl-CoA. Acetyl-CoA + 5,6,7,8-Tetrahydromethanopterin <=> CoA + 5-Methyl-5,6,7,8-tetrahydromethanopterin + CO (R09096). Catalysed by acetyl-CoA decarbonylase/synthase, CODH/ACS complex subunit beta: cdhC (MK0720); acetyl-CoA decarbonylase/synthase, CODH/ACS complex subunit delta: cdhD (MK0722); acetyl-CoA decarbonylase/synthase, CODH/ACS complex subunit gamma: cdhE (MK0723). Alternatively: Acetyl-CoA + Tetrahydrosarcinapterin <=> CoA + 5-Methyl-H4SPT + CO (R10219). Catalysed by acetyl-CoA decarbonylase/synthase, CODH/ACS complex subunit beta: cdhC; acetyl-CoA decarbonylase/synthase, CODH/ACS complex subunit delta: cdhD; acetyl-CoA decarbonylase/synthase, CODH/ACS complex subunit gamma: cdhE.

Pentose phosphate pathway, archaea, fructose-6P => ribose-5P (module M00580, complete in this genome):
1. D-Fructose 6-phosphate <=> D-arabino-Hex-3-ulose 6-phosphate. D-arabino-Hex-3-ulose 6-phosphate <=> D-Fructose 6-phosphate (R05339, EC 5.3.1.27). Catalysed by 6-phospho-3-hexuloisomerase: MK1663.
2. D-arabino-Hex-3-ulose 6-phosphate <=> D-Ribulose 5-phosphate. D-Ribulose 5-phosphate + Formaldehyde <=> D-arabino-Hex-3-ulose 6-phosphate (R05338, EC 4.1.2.43). Catalysed by 3-hexulose-6-phosphate synthase: sgbH (MK0153), menG (MK1449).
3. D-Ribulose 5-phosphate <=> D-Ribose 5-phosphate. D-Ribose 5-phosphate <=> D-Ribulose 5-phosphate (R01056, EC 5.3.1.6). Catalysed by ribose 5-phosphate isomerase A: rpiA (MK1665).

CAM (Crassulacean acid metabolism), dark (module M00168, complete in this genome):
1. Phosphoenolpyruvate + CO2 <=> Oxaloacetate. Orthophosphate + Oxaloacetate <=> H2O + Phosphoenolpyruvate + CO2 (R00345, EC 4.1.1.31). Catalysed by phosphoenolpyruvate carboxylase: MK0190.
2. Oxaloacetate <=> (S)-Malate. (S)-Malate + NAD+ <=> Oxaloacetate + NADH + H+ (R00342, EC 1.1.1.37). Catalysed by malate dehydrogenase: mdh.

Dicarboxylate-hydroxybutyrate cycle (module M00374, partly present):
1. Acetyl-CoA <=> Pyruvate. 2 Reduced ferredoxin + Acetyl-CoA + CO2 + 2 H+ <=> 2 Oxidized ferredoxin + Pyruvate + CoA (R01196, EC 1.2.7.1, 1.2.7.11). Catalysed by pyruvate ferredoxin oxidoreductase alpha subunit: porA_1 (MK0082); pyruvate ferredoxin oxidoreductase beta subunit: porB_1 (MK0083); pyruvate ferredoxin oxidoreductase delta subunit: porD (MK0081); pyruvate ferredoxin oxidoreductase gamma subunit: porG_1 (MK0080); 2-oxoglutarate/2-oxoacid ferredoxin oxidoreductase subunit alpha: porA_2 (MK0728); 2-oxoglutarate/2-oxoacid ferredoxin oxidoreductase subunit beta: porB_2 (MK0729).
2. Pyruvate <=> Phosphoenolpyruvate. ATP + Pyruvate + H2O <=> AMP + Phosphoenolpyruvate + Orthophosphate (R00199, EC 2.7.9.2). Catalysed by pyruvate, water dikinase: ppsA (MK0252).
3. Phosphoenolpyruvate <=> Oxaloacetate. Reaction R00345 (MK0190), as in step 1 of module M00168.
4. Oxaloacetate <=> (S)-Malate. Reaction R00342 (mdh), as in step 2 of module M00168.
5. (S)-Malate <=> Fumarate. (S)-Malate <=> Fumarate + H2O (R01082, EC 4.2.1.2). Catalysed by fumarate hydratase subunit alpha: ttdA (MK0085); fumarate hydratase subunit beta: fumA (MK0086).
6. Fumarate <=> Succinate. Reaction R02164. No gene is listed for this step.
7. Succinate <=> Succinyl-CoA. ATP + Succinate + CoA <=> ADP + Orthophosphate + Succinyl-CoA (R00405, EC 6.2.1.5). Catalysed by succinyl-CoA synthetase alpha subunit: sucD (MK0732); succinyl-CoA synthetase beta subunit: sucC (MK0731).
8. Succinyl-CoA <=> Succinate semialdehyde. Reaction R09280. No gene is listed for this step.
9. Succinate semialdehyde <=> 4-Hydroxybutanoic acid. Reaction R09281. No gene is listed for this step.
10. 4-Hydroxybutanoic acid <=> 4-Hydroxybutyryl-CoA. Reaction R09279. No gene is listed for this step.
11. 4-Hydroxybutyryl-CoA <=> Crotonoyl-CoA. Reaction R10782. No gene is listed for this step.
12. Crotonoyl-CoA <=> (S)-3-Hydroxybutanoyl-CoA. Reaction R03026. No gene is listed for this step.
13. (S)-3-Hydroxybutanoyl-CoA <=> Acetoacetyl-CoA. Reaction R01975. No gene is listed for this step.
14. Acetoacetyl-CoA <=> Acetyl-CoA. 2 Acetyl-CoA <=> CoA + Acetoacetyl-CoA (R00238, EC 2.3.1.9). Catalysed by acetyl-CoA C-acetyltransferase: MK1378.

Incomplete reductive citrate cycle, acetyl-CoA => oxoglutarate (module M00620, partly present):
1. Acetyl-CoA <=> Pyruvate. Reaction R01196 (porA_1, porB_1, porD, porG_1, porA_2, porB_2), as in step 1 of module M00374.
2. Pyruvate <=> Oxaloacetate. Reaction R00344. No gene is listed for this step.
3. Oxaloacetate <=> (S)-Malate. Reaction R00342 (mdh), as in step 2 of module M00168.
4. (S)-Malate <=> Fumarate. Reaction R01082 (ttdA, fumA), as in step 5 of module M00374.
5. Fumarate <=> Succinate. Fumarate + Coenzyme M + Coenzyme B <=> Succinate + Coenzyme M 7-mercaptoheptanoylthreonine-phosphate heterodisulfide (R10660, EC 1.3.4.1). Catalysed by fumarate reductase (CoM/CoB) subunit A: sdhA (MK0828); fumarate reductase (CoM/CoB) subunit B: frdB_glpC (MK0132), MK0498.
6. Succinate <=> Succinyl-CoA. Reaction R00405 (sucD, sucC), as in step 7 of module M00374.
7. Succinyl-CoA <=> 2-Oxoglutarate. 2 Reduced ferredoxin + Succinyl-CoA + CO2 + 2 H+ <=> 2 Oxidized ferredoxin + 2-Oxoglutarate + CoA (R01197, EC 1.2.7.11, 1.2.7.3). Catalysed by 2-oxoglutarate/2-oxoacid ferredoxin oxidoreductase subunit alpha: porA_2; 2-oxoglutarate/2-oxoacid ferredoxin oxidoreductase subunit beta: porB_2; 2-oxoglutarate ferredoxin oxidoreductase subunit delta: MK0727; 2-oxoglutarate ferredoxin oxidoreductase subunit gamma: porG_2 (MK0730).

Coenzyme F430 biosynthesis, sirohydrochlorin => coenzyme F430 (module M00836, partly present):
1. Sirohydrochlorin <=> Nickel-sirohydrochlorin. Sirohydrochlorin + Nickel(2+) <=> Nickel-sirohydrochlorin + 2 H+ (R11626, EC 4.99.1.11). Catalysed by sirohydrochlorin cobalto/nickelchelatase: MK0428.
2. Nickel-sirohydrochlorin <=> Nickel-sirohydrochlorin a,c-diamide. Reaction R11627. No gene is listed for this step.
3. Nickel-sirohydrochlorin a,c-diamide <=> 15,17(3)-Seco-F430-17(3)-acid. ATP + Nickel-sirohydrochlorin a,c-diamide + 3 Reduced acceptor + H2O <=> ADP + Orthophosphate + 15,17(3)-Seco-F430-17(3)-acid + 3 Acceptor (R11628, EC 6.3.3.7). Catalysed by Ni-sirohydrochlorin a,c-diamide reductive cyclase subunit CfbD: nifD (MK1385).
4. 15,17(3)-Seco-F430-17(3)-acid <=> Coenzyme F430. 15,17(3)-Seco-F430-17(3)-acid + ATP <=> Coenzyme F430 + ADP + Orthophosphate (R11629, EC 6.4.1.9). Catalysed by coenzyme F430 synthetase: murF (MK1590).

Further reactions:
* 3-Phospho-D-glycerate <=> 3-Phospho-D-glyceroyl phosphate. ATP + 3-Phospho-D-glycerate <=> ADP + 3-Phospho-D-glyceroyl phosphate (R01512, EC 2.7.2.3). Catalysed by phosphoglycerate kinase: pgk (MK1662).
* 3-Phospho-D-glyceroyl phosphate <=> D-Glyceraldehyde 3-phosphate. D-Glyceraldehyde 3-phosphate + Orthophosphate + NAD+ <=> 3-Phospho-D-glyceroyl phosphate + NADH + H+ (R01061, EC 1.2.1.59). Catalysed by glyceraldehyde-3-phosphate dehydrogenase (NAD(P)+) (phosphorylating): gapA (MK0618).
* 3-Phospho-D-glyceroyl phosphate <=> D-Glyceraldehyde 3-phosphate. D-Glyceraldehyde 3-phosphate + Orthophosphate + NADP+ <=> 3-Phospho-D-glyceroyl phosphate + NADPH + H+ (R01063, EC 1.2.1.59). Catalysed by glyceraldehyde-3-phosphate dehydrogenase (NAD(P)+) (phosphorylating): gapA.
* D-Glyceraldehyde 3-phosphate <=> Glycerone phosphate (R01015, EC 5.3.1.1). Catalysed by triosephosphate isomerase (TIM): tpiA (MK1664).
* D-Glyceraldehyde 3-phosphate + Glycerone phosphate <=> D-Fructose 1,6-bisphosphate. D-Fructose 1,6-bisphosphate <=> Glycerone phosphate + D-Glyceraldehyde 3-phosphate (R01068, EC 4.1.2.13). Catalysed by fructose 1,6-bisphosphate aldolase/phosphatase: MK0954; fructose-bisphosphate aldolase / 2-amino-3,7-dideoxy-D-threo-hept-6-ulosonate synthase: fbaB (MK1409).
* D-Fructose 1,6-bisphosphate <=> D-Fructose 6-phosphate. D-Fructose 1,6-bisphosphate + H2O <=> D-Fructose 6-phosphate + Orthophosphate (R00762, EC 3.1.3.11). Catalysed by fructose 1,6-bisphosphate aldolase/phosphatase: MK0954.
* Glycine <=> L-Serine. 5,10-Methylenetetrahydrofolate + Glycine + H2O <=> Tetrahydrofolate + L-Serine (R00945, EC 2.1.2.1). Catalysed by glycine hydroxymethyltransferase: glyA (MK0122).
* 2-Phospho-D-glycerate <=> Phosphoenolpyruvate. 2-Phospho-D-glycerate <=> Phosphoenolpyruvate + H2O (R00658, EC 4.2.1.11). Catalysed by enolase 1/2/3: eno (MK1647).
* Acetyl-CoA + Tetrahydrofolate <=> CO + 5-Methyltetrahydrofolate. Tetrahydrofolate + Acetyl-CoA <=> 5-Methyltetrahydrofolate + CoA + CO (R10243, EC 2.1.1.258, 2.3.1.169). Catalysed by acetyl-CoA decarbonylase/synthase, CODH/ACS complex subunit delta: cdhD; acetyl-CoA decarbonylase/synthase, CODH/ACS complex subunit gamma: cdhE.
* L-Aspartate <=> 4-Phospho-L-aspartate. ATP + L-Aspartate <=> ADP + 4-Phospho-L-aspartate (R00480, EC 2.7.2.4). Catalysed by aspartate kinase: lysC (MK0109).
* 4-Phospho-L-aspartate <=> L-Aspartate 4-semialdehyde. L-Aspartate 4-semialdehyde + Orthophosphate + NADP+ <=> 4-Phospho-L-aspartate + NADPH + H+ (R02291, EC 1.2.1.11). Catalysed by aspartate-semialdehyde dehydrogenase: asd (MK1389).
* 3'-Phosphoadenylyl sulfate <=> Sulfite. Thioredoxin + 3'-Phosphoadenylyl sulfate <=> Thioredoxin disulfide + Sulfite + Adenosine 3',5'-bisphosphate (R02021, EC 1.8.4.8). Catalysed by phosphoadenosine phosphosulfate reductase: MK0621.
* Acetate <=> Acetyl-CoA. ATP + Acetate + CoA <=> ADP + Acetyl-CoA + Orthophosphate (R00229, EC 6.2.1.13). Catalysed by acetate---CoA ligase (ADP-forming) subunit alpha: MK1246; acetate---CoA ligase (ADP-forming) subunit beta: MK1023.
* Acetylene <=> Ethylene. Acetylene + Reduced ferredoxin + 2 H+ + ATP + H2O <=> Ethylene + Oxidized ferredoxin + ADP + Orthophosphate (R05496, EC 1.18.6.1). Catalysed by nitrogenase iron protein NifH: nifH (MK1416).
* Phosphoenolpyruvate <=> Enolpyruvoyl-2-diphospho-5'-guanosine. Phosphoenolpyruvate + GTP <=> Enolpyruvoyl-2-diphospho-5'-guanosine + Diphosphate (R12646, EC 2.7.7.105). Catalysed by 2-phospho-L-lactate/phosphoenolpyruvate guanylyltransferase: MK0587.
* Enolpyruvoyl-2-diphospho-5'-guanosine + 7,8-Didemethyl-8-hydroxy-5-deazariboflavin <=> Dehydro coenzyme F420-0. Enolpyruvoyl-2-diphospho-5'-guanosine + 7,8-Didemethyl-8-hydroxy-5-deazariboflavin <=> GMP + Dehydro coenzyme F420-0 (R12648, EC 2.7.8.28). Catalysed by LPPG:FO 2-phospho-L-lactate transferase: MK1489.
* Pyruvate <=> Acetyl-CoA. Pyruvate + CoA + NAD+ <=> Acetyl-CoA + CO2 + NADH + H+ (R00209, EC 1.2.1.104). Catalysed by dihydrolipoyl dehydrogenase: lpd (MK0849).
* 2-Oxoglutarate <=> Succinyl-CoA. 2-Oxoglutarate + CoA + NAD+ <=> Succinyl-CoA + CO2 + NADH + H+ (R08549, EC 1.2.1.105). Catalysed by dihydrolipoyl dehydrogenase: lpd.
* L-Glutamate <=> L-Glutamyl-tRNA(Glu). tRNA(Glu) + L-Glutamate + ATP <=> L-Glutamyl-tRNA(Glu) + Diphosphate + AMP (R05578, EC 6.1.1.17). Catalysed by glutamyl-tRNA synthetase: glnS (MK0757).
* L-Glutamyl-tRNA(Glu) <=> (S)-4-Amino-5-oxopentanoate. L-Glutamyl-tRNA(Glu) + NADPH + H+ <=> (S)-4-Amino-5-oxopentanoate + tRNA(Glu) + NADP+ (R04109, EC 1.2.1.70). Catalysed by glutamyl-tRNA reductase: hemA (MK0200).
* (S)-4-Amino-5-oxopentanoate <=> 5-Aminolevulinate. 5-Aminolevulinate <=> (S)-4-Amino-5-oxopentanoate (R02272, EC 5.4.3.8). Catalysed by glutamate-1-semialdehyde 2,1-aminomutase: hemL (MK0280).
* 5-Aminolevulinate <=> Porphobilinogen. 2 5-Aminolevulinate <=> Porphobilinogen + 2 H2O (R00036, EC 4.2.1.24). Catalysed by porphobilinogen synthase: hemB (MK0198).
* Porphobilinogen <=> Hydroxymethylbilane. 4 Porphobilinogen + H2O <=> Hydroxymethylbilane + 4 Ammonia (R00084, EC 2.5.1.61). Catalysed by hydroxymethylbilane synthase: hemC (MK0746).
* Hydroxymethylbilane <=> Uroporphyrinogen III. Hydroxymethylbilane <=> Uroporphyrinogen III + H2O (R03165, EC 4.2.1.75). Catalysed by uroporphyrinogen-III synthase: hemD (MK1550).
* Uroporphyrinogen III <=> Precorrin 2. 2 S-Adenosyl-L-methionine + Uroporphyrinogen III <=> 2 S-Adenosyl-L-homocysteine + Precorrin 2 (R03194, EC 2.1.1.107). Catalysed by uroporphyrin-III C-methyltransferase: cysG_2 (MK1548).
* 3-Phospho-D-glycerate <=> 3-Phosphonooxypyruvate. 3-Phospho-D-glycerate + NAD+ <=> 3-Phosphonooxypyruvate + NADH + H+ (R01513, EC 1.1.1.95). Catalysed by D-3-phosphoglycerate dehydrogenase / 2-oxoglutarate reductase: MK0297, MK0319, serA (MK0320).
* D-Ribose 5-phosphate <=> 5-Phospho-alpha-D-ribose 1-diphosphate. ATP + D-Ribose 5-phosphate <=> AMP + 5-Phospho-alpha-D-ribose 1-diphosphate (R01049, EC 2.7.6.1). Catalysed by ribose-phosphate pyrophosphokinase: prsA (MK1667).
* L-Serine <=> 5,10-Methylenetetrahydromethanopterin. L-Serine + 5,6,7,8-Tetrahydromethanopterin <=> 5,10-Methylenetetrahydromethanopterin + Glycine + H2O (R09099, EC 2.1.2.1). Catalysed by glycine hydroxymethyltransferase: glyA.
* 2-Phospho-D-glycerate <=> 3-Phospho-D-glycerate (R01518, EC 5.4.2.12). Catalysed by 2,3-bisphosphoglycerate-independent phosphoglycerate mutase: MK1193.
* 4-Hydroxybenzoate <=> Phenol. 4-Hydroxybenzoate <=> Phenol + CO2 (R01238, EC 4.1.1.61). Catalysed by flavin prenyltransferase: ubiX (MK1465).
* Formate <=> CO2. Formate + Coenzyme F420 <=> CO2 + Reduced coenzyme F420 (R10797, EC 1.17.98.3). Catalysed by formate dehydrogenase (coenzyme F420) beta subunit: MK0322; formate dehydrogenase (coenzyme F420) alpha subunit: MK0321.
* Formylmethanofuran <=> Formate. Formylmethanofuran + H2O <=> Formate + Methanofuran (R08060, EC 1.2.7.12). Catalysed by formylmethanofuran dehydrogenase subunit A: fwdA; formylmethanofuran dehydrogenase subunit B: fwdB_1, fwdB_2; formylmethanofuran dehydrogenase subunit C: fwdC; formylmethanofuran dehydrogenase subunit D: fwdD; 4Fe-4S ferredoxin: MK1625; 4Fe-4S ferredoxin: fwdF_1, fwd_F2; 4Fe-4S ferredoxin: fwdG.
* Links Coenzyme M + 5-Methyl-H4SPT and 2-(Methylthio)ethanesulfonate + Tetrahydrosarcinapterin. 5-Methyl-H4SPT + Coenzyme M + 2 Sodium cation(side 1) <=> Tetrahydrosarcinapterin + 2-(Methylthio)ethanesulfonate + 2 Sodium cation(side 2) (R12291, EC 7.2.1.4). Catalysed by tetrahydromethanopterin S-methyltransferase subunit A: mtrA; tetrahydromethanopterin S-methyltransferase subunit B: mtrB; tetrahydromethanopterin S-methyltransferase subunit C: mtrC; tetrahydromethanopterin S-methyltransferase subunit D: mtrD; tetrahydromethanopterin S-methyltransferase subunit E: mtrE; tetrahydromethanopterin S-methyltransferase subunit F: mtrF; tetrahydromethanopterin S-methyltransferase subunit G: mtrG; tetrahydromethanopterin S-methyltransferase subunit H: mtrH.
* Formaldehyde <=> 5,10-Methylenetetrahydromethanopterin. 5,6,7,8-Tetrahydromethanopterin + Formaldehyde <=> 5,10-Methylenetetrahydromethanopterin + H2O (R08058, EC 4.2.1.147). Catalysed by 5,6,7,8-tetrahydromethanopterin hydro-lyase: MK1275.
* Methylamine <=> N-Methyl-L-glutamate. Methylamine + L-Glutamate <=> Ammonia + N-Methyl-L-glutamate (R01586, EC 2.1.1.21). Catalysed by methylamine---glutamate N-methyltransferase subunit A: gltB_2 (MK1063); methylamine---glutamate N-methyltransferase subunit B: gltB_3 (MK1064); methylamine---glutamate N-methyltransferase subunit C: gltB_1 (MK0550).
* Coenzyme F420 <=> Reduced coenzyme F420. Coenzyme F420 + Hydrogen <=> Reduced coenzyme F420 (R03025, EC 1.12.98.1). Catalysed by coenzyme F420 hydrogenase subunit alpha: MK0537, MK0931, hyaB (MK1202); coenzyme F420 hydrogenase subunit beta: MK0539, MK0929; coenzyme F420 hydrogenase subunit delta: hyaD_2 (MK1624); coenzyme F420 hydrogenase subunit gamma: MK0538, MK0930.
* L-Aspartate 4-semialdehyde <=> (2S,4S)-4-Hydroxy-2,3,4,5-tetrahydrodipicolinate. L-Aspartate 4-semialdehyde + Pyruvate <=> (2S,4S)-4-Hydroxy-2,3,4,5-tetrahydrodipicolinate + H2O (R10147, EC 4.3.3.7). Catalysed by 4-hydroxy-tetrahydrodipicolinate synthase: dapA (MK1607).
* Ammonia <=> L-Glutamine. ATP + L-Glutamate + Ammonia <=> ADP + Orthophosphate + L-Glutamine (R00253, EC 6.3.1.2). Catalysed by glutamine synthetase: glnA (MK0338).
* Nitrogen <=> Ammonia. 16 ATP + Nitrogen + 8 Reduced ferredoxin + 8 H+ + 16 H2O <=> 16 Orthophosphate + 16 ADP + 8 Oxidized ferredoxin + 2 Ammonia + Hydrogen (R05185, EC 1.18.6.1). Catalysed by nitrogenase iron protein NifH: nifH.
* O-Phospho-L-serine <=> L-Serine. O-Phospho-L-serine + H2O <=> L-Serine + Orthophosphate (R00582, EC 3.1.3.3). Catalysed by phosphoserine phosphatase: serB (MK0121).
* D-Fructose 1-phosphate <=> Glycerone phosphate. D-Fructose 1-phosphate <=> Glycerone phosphate + D-Glyceraldehyde (R02568, EC 4.1.2.13). Catalysed by fructose 1,6-bisphosphate aldolase/phosphatase: MK0954; fructose-bisphosphate aldolase / 2-amino-3,7-dideoxy-D-threo-hept-6-ulosonate synthase: fbaB.
* D-Glucose 1-phosphate <=> alpha-D-Glucose 6-phosphate (R00959, EC 5.4.2.2). Catalysed by phosphomannomutase / phosphoglucomutase: cpsG_2 (MK0920).
* L-Homoserine <=> O-Phospho-L-homoserine. ATP + L-Homoserine <=> ADP + O-Phospho-L-homoserine (R01771, EC 2.7.1.39). Catalysed by homoserine kinase: thrB (MK0333).
* O-Phospho-L-homoserine <=> L-Threonine. O-Phospho-L-homoserine + H2O <=> L-Threonine + Orthophosphate (R01466, EC 4.2.3.1). Catalysed by threonine synthase: thrC (MK0974).
* L-Homoserine <=> L-Aspartate 4-semialdehyde. L-Homoserine + NAD+ <=> L-Aspartate 4-semialdehyde + NADH + H+ (R01773, EC 1.1.1.3). Catalysed by homoserine dehydrogenase: thrA (MK1554).
* L-Homoserine <=> L-Aspartate 4-semialdehyde. L-Homoserine + NADP+ <=> L-Aspartate 4-semialdehyde + NADPH + H+ (R01775, EC 1.1.1.3). Catalysed by homoserine dehydrogenase: thrA.
* N-Succinyl-LL-2,6-diaminoheptanedioate <=> LL-2,6-Diaminoheptanedioate. N-Succinyl-LL-2,6-diaminoheptanedioate + H2O <=> Succinate + LL-2,6-Diaminoheptanedioate (R02734, EC 3.5.1.18). Catalysed by succinyl-diaminopimelate desuccinylase: MK1581.
* LL-2,6-Diaminoheptanedioate <=> meso-2,6-Diaminoheptanedioate (R02735, EC 5.1.1.7). Catalysed by diaminopimelate epimerase: dapF (MK0434).
* meso-2,6-Diaminoheptanedioate <=> L-Lysine. meso-2,6-Diaminoheptanedioate <=> L-Lysine + CO2 (R00451, EC 4.1.1.20). Catalysed by diaminopimelate decarboxylase: lysA (MK0483).
* L-Fuculose 1-phosphate <=> (S)-Lactaldehyde + Glycerone phosphate. L-Fuculose 1-phosphate <=> Glycerone phosphate + (S)-Lactaldehyde (R02262, EC 4.1.2.17). Catalysed by L-fuculose-phosphate aldolase: MK1585.
* 2,3,4,5-Tetrahydrodipicolinate <=> (2S,4S)-4-Hydroxy-2,3,4,5-tetrahydrodipicolinate. 2,3,4,5-Tetrahydrodipicolinate + NAD+ + H2O <=> (2S,4S)-4-Hydroxy-2,3,4,5-tetrahydrodipicolinate + NADH + H+ (R04198, EC 1.17.1.8). Catalysed by 4-hydroxy-tetrahydrodipicolinate reductase: dapB (MK1422).
* 2,3,4,5-Tetrahydrodipicolinate <=> (2S,4S)-4-Hydroxy-2,3,4,5-tetrahydrodipicolinate. 2,3,4,5-Tetrahydrodipicolinate + NADP+ + H2O <=> (2S,4S)-4-Hydroxy-2,3,4,5-tetrahydrodipicolinate + NADPH + H+ (R04199, EC 1.17.1.8). Catalysed by 4-hydroxy-tetrahydrodipicolinate reductase: dapB.
* 2,3,4,5-Tetrahydrodipicolinate <=> N-Succinyl-2-L-amino-6-oxoheptanedioate. Succinyl-CoA + 2,3,4,5-Tetrahydrodipicolinate + H2O <=> CoA + N-Succinyl-2-L-amino-6-oxoheptanedioate (R04365, EC 2.3.1.117). Catalysed by 2,3,4,5-tetrahydropyridine-2,6-dicarboxylate N-succinyltransferase: dapD (MK0435).
* N-Succinyl-LL-2,6-diaminoheptanedioate <=> N-Succinyl-2-L-amino-6-oxoheptanedioate. N-Succinyl-LL-2,6-diaminoheptanedioate + 2-Oxoglutarate <=> N-Succinyl-2-L-amino-6-oxoheptanedioate + L-Glutamate (R04475, EC 2.6.1.17). Catalysed by acetylornithine/N-succinyldiaminopimelate aminotransferase: argD (MK1606).
* 2,4-Diamino-6-nitrotoluene <=> 2,4-Diamino-6-hydroxylaminotoluene (R08034, EC 1.2.7.1, 1.2.7.4). Catalysed by pyruvate ferredoxin oxidoreductase alpha subunit: porA_1; pyruvate ferredoxin oxidoreductase beta subunit: porB_1; pyruvate ferredoxin oxidoreductase delta subunit: porD; pyruvate ferredoxin oxidoreductase gamma subunit: porG_1; anaerobic carbon-monoxide dehydrogenase iron sulfur subunit: MK0084; anaerobic carbon-monoxide dehydrogenase catalytic subunit: MK0536.

Other genes on the map:
* MK1189: ATPase subunit of an ABC-type transport system, contains a duplicated ATPase domain [K00400]
* MK1433: ATPase subunit of an ABC-type transport system, contain duplicated ATPase [K00400]
* mcrC (MK0653): Methyl coenzyme M reductase, subunit C [K03421]
* mcrD (MK0652): Methyl coenzyme M reductase, subunit D [K03422]

Modules complete in this genome:
* Coenzyme M biosynthesis (M00358)
* F420 biosynthesis, archaea (M00378)
* Acetyl-CoA pathway, CO2 => acetyl-CoA (M00422)
* 2-Oxocarboxylic acid chain extension, 2-oxoglutarate => 2-oxoadipate => 2-oxopimelate => 2-oxosuberate (M00608)
* Methanogenesis, CO2 => methane (M00567)
* Pentose phosphate pathway, archaea, fructose-6P => ribose-5P (M00580)
* CAM (Crassulacean acid metabolism), dark (M00168)
